A KEGG organism pathway
Organism: Bacillus anthracis A16R (Prokaryotes > Bacteria > Bacilli > Bacillus)
Projected from a reference pathway through KEGG orthologs, so not all of it need apply to this organism.

[Reaction sequence 1]
1. L-Aspartate => Iminoaspartate. L-Aspartate + Oxygen <=> Iminoaspartate + Hydrogen peroxide (R00481, EC 1.4.3.16). Catalysed by L-aspartate oxidase: A16R_47190.
2. Iminoaspartate => Quinolinate. Quinolinate + 2 H2O + Orthophosphate <=> Iminoaspartate + Glycerone phosphate (R04292, EC 2.5.1.72). Catalysed by quinolinate synthase: A16R_47170.
3. Quinolinate => Nicotinate D-ribonucleotide. Nicotinate D-ribonucleotide + Diphosphate + CO2 <=> Quinolinate + 5-Phospho-alpha-D-ribose 1-diphosphate (R03348, EC 2.4.2.19). Catalysed by nicotinate-nucleotide pyrophosphorylase (carboxylating): A16R_47180.
4. Nicotinate D-ribonucleotide <=> Deamino-NAD+. ATP + Nicotinate D-ribonucleotide <=> Diphosphate + Deamino-NAD+ (R03005, EC 2.7.7.18). Catalysed by nicotinate-nucleotide adenylyltransferase: A16R_46130.
5. Deamino-NAD+ => NAD+. ATP + Deamino-NAD+ + Ammonia <=> AMP + Diphosphate + NAD+ (R00189, EC 6.3.1.5). Catalysed by NAD+ synthase: A16R_59045.

[Further reactions]
- Succinate semialdehyde => Succinate. Succinate semialdehyde + NAD+ + H2O <=> Succinate + NADH + H+ (R00713, EC 1.2.1.16). Catalysed by succinate-semialdehyde dehydrogenase / glutarate-semialdehyde dehydrogenase: gabD (A16R_03690).
- Succinate semialdehyde => Succinate. Succinate semialdehyde + NADP+ + H2O <=> Succinate + NADPH + H+ (R00714, EC 1.2.1.16, 1.2.1.79). Catalysed by succinate-semialdehyde dehydrogenase / glutarate-semialdehyde dehydrogenase: gabD.
- Nicotinate D-ribonucleotide <=> Nicotinate. Nicotinate D-ribonucleotide + Diphosphate + ADP + Orthophosphate <=> Nicotinate + 5-Phospho-alpha-D-ribose 1-diphosphate + ATP + H2O + H+ (R01724, EC 6.3.4.21). Catalysed by nicotinate phosphoribosyltransferase: A16R_06640, A16R_49950.
- Nicotinate D-ribonucleotide => Nicotinate D-ribonucleoside. Nicotinate D-ribonucleotide + H2O <=> Nicotinate D-ribonucleoside + Orthophosphate (R03346, EC 3.1.3.5). Catalysed by 5'-nucleotidase: A16R_43750, A16R_52920; 5'-nucleotidase / UDP-sugar diphosphatase: A16R_32330.
- Nicotinate D-ribonucleoside <=> Nicotinate. Nicotinate D-ribonucleoside + Orthophosphate <=> Nicotinate + alpha-D-Ribose 1-phosphate + H+ (R02295, EC 2.4.2.1). Catalysed by purine-nucleoside phosphorylase: A16R_43610; purine-nucleoside phosphorylase: A16R_15440.
- Nicotinamide D-ribonucleotide <=> NAD+. ATP + Nicotinamide D-ribonucleotide <=> Diphosphate + NAD+ (R00137, EC 2.7.7.18). Catalysed by nicotinate-nucleotide adenylyltransferase: A16R_46130.
- NAD+ => NADP+. ATP + NAD+ <=> ADP + NADP+ (R00104, EC 2.7.1.23). Catalysed by NAD+ kinase: A16R_12810, A16R_49490.
- NAD+ => Nicotinamide. NAD+ + Histone N6-acetyl-L-lysine + H2O <=> Nicotinamide + Histone-L-lysine + O-Acetyl-ADP-ribose + H+ (R10633, EC 2.3.1.286). Catalysed by NAD-dependent protein deacetylase/lipoamidase: A16R_31590.
- NAD+ => Nicotinamide. NAD+ + Protein N6-acetyl-L-lysine + H2O <=> Nicotinamide + Protein lysine + O-Acetyl-ADP-ribose + H+ (R10634, EC 2.3.1.286). Catalysed by NAD-dependent protein deacetylase/lipoamidase: A16R_31590.
- Nicotinamide D-ribonucleotide => Nicotinamide-beta-riboside. Nicotinamide D-ribonucleotide + H2O <=> Nicotinamide-beta-riboside + Orthophosphate (R02323, EC 3.1.3.5). Catalysed by 5'-nucleotidase: A16R_43750, A16R_52920; 5'-nucleotidase / UDP-sugar diphosphatase: A16R_32330.
- Nicotinamide-beta-riboside <=> Nicotinamide. Nicotinamide-beta-riboside + Orthophosphate <=> Nicotinamide + alpha-D-Ribose 1-phosphate (R02294, EC 2.4.2.1). Catalysed by purine-nucleoside phosphorylase: A16R_43610; purine-nucleoside phosphorylase: A16R_15440.

Name of this pathway: Nicotinate and nicotinamide metabolism - Bacillus anthracis A16R
KEGG pathway banr00760
Class: Metabolism > Metabolism of cofactors and vitamins

[Modules complete in this genome]
- NAD biosynthesis, aspartate => quinolinate => NAD (M00115)
